One subsystem of AGORA 1.03 Listeria monocytogenes FSL R2-561, a genome-scale metabolic model of Listeria monocytogenes FSL R2-561: 4 reactions and 6 genes.

- 4-Methyl-5-(2-hydroxyethyl)-thiazole + ATP => 4-Methyl-5-(2-phosphoethyl)-thiazole + ADP + H+ in the cytosol. hydroxyethylthiazole kinase (EC 2.7.1.50), encoded by 393126.8.peg.322.
- 2-Methyl-4-amino-5-hydroxymethylpyrimidine diphosphate + 4-Methyl-5-(2-phosphoethyl)-thiazole + H+ => Diphosphate + Thiamin monophosphate in the cytosol. thiamine-phosphate diphosphorylase (EC 2.5.1.3), encoded by 393126.8.peg.324.
- ATP + L-cysteine + 1-deoxy-D-xylulose 5-phosphate + L-tyrosine => 4-Hydroxy-benzyl alcohol + 4-Methyl-5-(2-phosphoethyl)-thiazole + L-alanine + AMP + CO2 + H2O + H+ + Diphosphate in the cytosol. thiazole phosphate synthesis, encoded by 393126.8.peg.1593 or 393126.8.peg.1673 or 393126.8.peg.2109.
- ATP + Thiamin => AMP + H+ + Thiamine diphosphate in the cytosol. Thiamin Pyrophosphokinase (Ec 2.7.6.2), encoded by 393126.8.peg.1903.

Subsystem: Thiamine metabolism